iANid1221 (ZenglerLab/AspergillusGEM): Valine, Leucine, and Isoleucine Metabolism
Organism: an organism or community that the file does not name
48 reactions and 66 genes.

- 2-Oxobutanoate + H+ + Pyruvate => (S)-2-Aceto-2-hydroxybutanoate + CO2 in the _m. 2 aceto 2 hydroxybutanoate synthase  mitochondrial (EC 2.2.1.6), encoded by ANIA_09134 and ANIA_05886.
- (S)-2-Aceto-2-hydroxybutanoate + H+ + NADPH => (R)-2,3-Dihydroxy-3-methylpentanoate + NADP+ in the _m. Ketol acid reductoisomerase  2 Aceto 2 hydroxybutanoate   mitochondrial (EC 1.1.1.86), encoded by ANIA_07537.
- (R)-2,3-Dihydroxy-3-methylpentanoate => (S)-3-Methyl-2-oxopentanoate + H2O in the _m. Dihydroxy acid dehydratase  2 3 dihydroxy 3 methylpentanoate   mitochondrial (EC 4.2.1.9), encoded by ANIA_05419 or ANIA_03019 or ANIA_02514 or ANIA_01713.
- 2-Oxoglutarate + L-Isoleucine <=> (S)-3-Methyl-2-oxopentanoate + L-Glutamate in the _m. Isoleucine transaminase  mitochondrial (EC 2.6.1.42), encoded by ANIA_05069 or ANIA_01271 or ANIA_00750.
- (S)-3-Methyl-2-oxopentanoate + H+ + Thiamine diphosphate => CO2 + 2-Methyl-1-hydroxybutyl-ThPP in the _m. 3-methyl-2-oxobutanoate dehydrogenase, 3-Methyl-2-oxopentanoate transforming, encoded by ANIA_08615 and ANIA_06889.
- Lipoamide + 2-Methyl-1-hydroxybutyl-ThPP => Thiamine diphosphate + S-(2-Methylbutanoyl)-dihydrolipoamide in the _m. 3-methyl-2-oxobutanoate dehydrogenase, 2-Methyl-1-hydroxybutyl-ThPP transforming, encoded by ANIA_08615 and ANIA_06889.
- CoA + S-(2-Methylbutanoyl)-dihydrolipoamide => Dihydrolipoamide + (S)-2-Methylbutanoyl-CoA in the _m. dihydrolipoyllysine-residue (2-methylpropanoyl)transferase, 2-Methylbutanoyl-CoA forming, encoded by ANIA_05953.
- FAD + (S)-2-Methylbutanoyl-CoA => FADH2 + trans-2-Methylbut-2-enoyl-CoA in the _m. 2-methylacyl-coa dehydrogenase, trans-2-Methylbut-2-enoyl-CoA forming, encoded by ANIA_04739 or ANIA_08638 or ANIA_03356.
- H2O + trans-2-Methylbut-2-enoyl-CoA => (S)-3-Hydroxy-2-methylbutyryl-CoA in the _m. enoyl-coa hydratase, 3-Hydroxy-2-methylbutyryl-CoA forming, encoded by ANIA_07540 or ANIA_08915 or ANIA_06363 or ANIA_01626.
- NAD+ + (S)-3-Hydroxy-2-methylbutyryl-CoA <=> H+ + NADH + 2-Methyl-3-acetoacetyl-CoA in the _m. (2S,3S)-3-hydroxy-2-methylbutanoyl-CoA:NAD+ oxidoreductase, encoded by ANIA_09510.
- CoA + 2-Methyl-3-acetoacetyl-CoA => Acetyl-CoA + Propanoyl-CoA in the _m. Acetyl-CoA C-acyltransferase, encoded by ANIA_08221 or ANIA_06101.
- 3-Methyl-2-oxobutanoate + Acetyl-CoA + H2O => 3-Carboxy-3-hydroxy-4-methylpentanoate + CoA + H+ in the _m. 2 isopropylmalate synthase  mitochondrial (EC 2.3.3.13), encoded by ANIA_10492.
- 3-Methyl-2-oxobutanoate + H+ + Thiamine diphosphate => CO2 + 2-Methyl-1-hydroxypropyl-ThPP in the _m. 3-methyl-2-oxobutanoate dehydrogenase (EC 1.2.4.4), encoded by ANIA_08615 and ANIA_06889.
- Lipoamide + 2-Methyl-1-hydroxypropyl-ThPP => Thiamine diphosphate + S-(2-Methylpropanoyl)-dihydrolipoamide in the _m. 3-methyl-2-oxobutanoate dehydrogenase, 2-Methyl-1-hydroxypropyl-ThPP transforming, encoded by ANIA_08615 and ANIA_06889.
- CoA + S-(2-Methylpropanoyl)-dihydrolipoamide => Dihydrolipoamide + Isobutyryl-CoA in the _m. dihydrolipoyllysine-residue (2-methylpropanoyl)transferase, Isobutyryl-CoA forming, encoded by ANIA_05953.
- FAD + Isobutyryl-CoA => FADH2 + 2-Methylprop-2-enoyl-CoA in the _m. 2-methylacyl-coa dehydrogenase, 2-Methylprop-2-enoyl-CoA forming, encoded by ANIA_04739 or ANIA_08638 or ANIA_03356.
- H2O + 2-Methylprop-2-enoyl-CoA => (S)-3-Hydroxyisobutyryl-CoA in the _m. enoyl-coa hydratase, 3-Hydroxyisobutyryl-CoA forming, encoded by ANIA_07540 or ANIA_08915 or ANIA_06363 or ANIA_01626.
- H2O + (S)-3-Hydroxyisobutyryl-CoA => CoA + H+ + (S)-3-Hydroxyisobutyrate in the _m. 3-hydroxyisobutyryl-coa hydrolase, mitochondrial (EC 3.1.2.4), encoded by ANIA_02120.
- NAD+ + (S)-3-Hydroxyisobutyrate <=> H+ + NADH + (S)-Methylmalonate semialdehyde in the _m. 3-Hydroxy-2-methylpropanoate:NAD+ oxidoreductase (EC 1.1.1.31, 1.1.1.35), encoded by ANIA_04897 or ANIA_07002 or ANIA_09510.
- H2O + NAD+ + (S)-Methylmalonate semialdehyde => 2 H+ + NADH + Methylmalonate in the _m. aldehyde dehydrogenase (NAD+) (EC 1.2.1.3), encoded by ANIA_04799 or ANIA_039732 or ANIA_11136 or ANIA_08783 or ANIA_11082 or ANIA_05934 or ANIA_02785 or ANIA_01956 or ANIA_06677 or ANIA_00243 or ANIA_02621 or ANIA_00404.
- ATP + CoA + Methylmalonate => AMP + Diphosphate + mmcoa-R in the _m. methylmalonate:CoA ligase (AMP-forming), encoded by ANIA_03824 or ANIA_05164.
- CoA + NAD+ + (S)-Methylmalonate semialdehyde => CO2 + NADH + Propanoyl-CoA in the _m. methylmalonate-semialdehyde dehydrogenase (acylating) (EC 1.2.1.27), encoded by ANIA_05758.
- 4-Methyl-2-oxopentanoate + H+ + Thiamine diphosphate => CO2 + 3-Methyl-1-hydroxybutyl-ThPP in the _m. 3-methyl-2-oxobutanoate dehydrogenase, 4-Methyl-2-oxopentanoate transforming, encoded by ANIA_08615 and ANIA_06889.
- Lipoamide + 3-Methyl-1-hydroxybutyl-ThPP => Thiamine diphosphate + S-(3-Methylbutanoyl)-dihydrolipoamide in the _m. 3-methyl-2-oxobutanoate dehydrogenase, 3-Methyl-1-hydroxybutyl-ThPP transforming, encoded by ANIA_08615 and ANIA_06889.
- CoA + S-(3-Methylbutanoyl)-dihydrolipoamide => Dihydrolipoamide + Isovaleryl-CoA in the _m. dihydrolipoyllysine-residue (2-methylpropanoyl)transferase, Isovaleryl-CoA forming, encoded by ANIA_05953.
- FAD + Isovaleryl-CoA => FADH2 + 3-Methylbut-2-enoyl-CoA in the _m. isovaleryl-coa dehydrogenase, encoded by ANIA_04739 or ANIA_08638 or ANIA_03356 or ANIA_06295 or ANIA_02052.
- H2O + 3-Methylbut-2-enoyl-CoA <=> 3-Hydroxyisovaleryl-CoA in the _m. enoyl-coa hydratase, 3-Hydroxyisovaleryl-CoA forming, encoded by ANIA_07540 or ANIA_08915 or ANIA_06363 or ANIA_01626.
- ATP + Bicarbonate + 3-Methylbut-2-enoyl-CoA => ADP + Phosphate + 3-Methylglutaconyl-CoA in the _m. methylcrotonoyl-coa carboxylase (EC 6.4.1.4), encoded by ANIA_039766 or ANIA_07921 or ANIA_06815 or (ANIA_03357 and ANIA_03354).
- Hydroxymethylglutaryl CoA <=> H2O + 3-Methylglutaconyl-CoA in the _m. methylglutaconyl-coa hydratase, encoded by ANIA_11013.
- (S)-3-Methyl-2-oxopentanoate + CoA + NAD+ => CO2 + NADH + (S)-2-Methylbutanoyl-CoA in the _m. 2-oxoisovalerate dehydrogenase (acylating; 3-methyl-2-oxopentanoate), mitochondrial (EC 1.2.1, 1.2.1.25), encoded by ANIA_06889 and ANIA_08615.
- 2-Oxoglutarate + L-Leucine <=> 4-Methyl-2-oxopentanoate + L-Glutamate in the _m. Leucine transaminase  mitochondrial (EC 2.6.1.42, 2.6.1.6, 2.6.1.67), encoded by ANIA_05069 or ANIA_01271 or ANIA_00750.
- H+ + 2 Pyruvate => (S)-2-Acetolactate + CO2 in the _m. Acetolactate synthase  mitochondrial (EC 2.2.1.6), encoded by ANIA_09134 and ANIA_05886.
- (S)-2-Acetolactate + H+ + NADPH => (R)-2,3-Dihydroxy-3-methylbutanoate + NADP+ in the _m. Acetohydroxy acid isomeroreductase  mitochondrial (EC 1.1.1.383, 1.1.1.86), encoded by ANIA_044582 or ANIA_09167 or ANIA_06746.
- (R)-2,3-Dihydroxy-3-methylbutanoate => 3-Methyl-2-oxobutanoate + H2O in the _m. Dihydroxy acid dehydratase  2 3 dihydroxy 3 methylbutanoate   mitochondrial (EC 4.2.1.9), encoded by ANIA_05419 or ANIA_03019 or ANIA_02514 or ANIA_01713.
- 2-Oxoglutarate + L-Isoleucine <=> (S)-3-Methyl-2-oxopentanoate + L-Glutamate in the _c. Isoleucine transaminase (EC 2.6.1.42), encoded by ANIA_03879.
- 2-Oxoglutarate + L-Leucine <=> 4-Methyl-2-oxopentanoate + L-Glutamate in the _c. Leucine transaminase (EC 2.6.1.42, 2.6.1.6, 2.6.1.67), encoded by ANIA_10866.
- 2-Oxoglutarate + L-Valine <=> 3-Methyl-2-oxobutanoate + L-Glutamate in the _c. Valine transaminase (EC 2.6.1.42, 2.6.1.6), encoded by ANIA_09501 or ANIA_06163.
- 3-Methyl-2-oxobutanoate + Acetyl-CoA + H2O => 3-Carboxy-3-hydroxy-4-methylpentanoate + CoA + H+ in the _c. 2-isopropylmalate synthase (EC 2.3.3.13), encoded by ANIA_10492.
- 2-Isopropylmaleate + H2O <=> 3-Carboxy-3-hydroxy-4-methylpentanoate in the _c. 2-isopropylmalate hydratase (EC 4.2.1.33), encoded by ANIA_08894.
- 3-Carboxy-2-hydroxy-4-methylpentanoate + NAD+ => 3-Carboxy-4-methyl-2-oxopentanoate + H+ + NADH in the _c. 3-isopropylmalate dehydrogenase (EC 1.1.1.85), encoded by ANIA_04907.
- 3-Carboxy-4-methyl-2-oxopentanoate + H+ => 4-Methyl-2-oxopentanoate + CO2 in the _c. 2-Oxo-4-methyl-3-carboxypentanoate decarboxylation (EC 1.1.1.85), encoded by ANIA_045748 or ANIA_04146.
- 3-Carboxy-2-hydroxy-4-methylpentanoate <=> 2-Isopropylmaleate + H2O in the _c. 3-isopropylmalate dehydratase (EC 4.2.1.33), encoded by ANIA_04669 or ANIA_07736.
- 3-Carboxy-4-methyl-2-oxopentanoate + H+ => 4-Methyl-2-oxopentanoate + CO2 in the _m. 2 oxo 4 methyl 3 carboxypentanoate decarboxylation (EC 1.1.1.85), encoded by ANIA_04669 or ANIA_07736.
- 2-Oxoglutarate + L-Valine => 3-Methyl-2-oxobutanoate + L-Glutamate in the _m. Valine transaminase  mitochondiral (EC 2.6.1.42, 2.6.1.6), encoded by ANIA_06746.
- (R)-2,3-Dihydroxy-3-methylpentanoate => (S)-3-Methyl-2-oxopentanoate + H2O in the _c. dihydroxy-acid dehydratase, encoded by ANIA_05419 or ANIA_03019 or ANIA_01713 or ANIA_02514.
- (R)-2,3-Dihydroxy-3-methylbutanoate => 3-Methyl-2-oxobutanoate + H2O in the _c. dihydroxy-acid dehydratase, 3-Methyl-2-oxobutanoate, encoded by ANIA_05419 or ANIA_03019 or ANIA_01713 or ANIA_02514.
- Acetoacetyl-CoA + Acetyl-CoA + H2O => CoA + Hydroxymethylglutaryl CoA in the _c. hydroxymethylglutaryl-coa synthase (EC 2.3.3.10), encoded by ANIA_10380.
- ATP + TRNA(Val) + L-Valine => AMP + Diphosphate + L-Valyl-tRNA(Val) in the _c. valine---tRNA ligase, encoded by ANIA_104935 or ANIA_08241.

Genes: ANIA_09134, ANIA_05886, ANIA_05419, ANIA_03019, ANIA_02514, ANIA_01713, ANIA_03879, ANIA_05069, ANIA_01271, ANIA_00750, ANIA_04907, ANIA_04669, ANIA_07736, ANIA_08894, ANIA_10492, ANIA_044582, ANIA_09167, ANIA_06746, ANIA_07537, ANIA_10866, ANIA_045748, ANIA_04146, ANIA_09501, ANIA_06163, ANIA_08221, ANIA_06101, ANIA_04799, ANIA_039732, ANIA_11136, ANIA_08783, ANIA_11082, ANIA_05934, ANIA_02785, ANIA_01956, ANIA_06677, ANIA_00243, ANIA_02621, ANIA_00404, ANIA_05953, ANIA_07540, ANIA_08915, ANIA_06363, ANIA_01626, ANIA_02120, ANIA_04897, ANIA_07002, ANIA_09510, ANIA_04739, ANIA_08638, ANIA_03356, ANIA_06295, ANIA_02052, ANIA_039766, ANIA_07921, ANIA_06815, ANIA_03357, ANIA_03354, ANIA_11013, ANIA_10380, ANIA_05758, ANIA_08615, ANIA_06889, ANIA_104935, ANIA_08241, ANIA_03824, ANIA_05164